P2_E7 (Mvgnu/glyclact): NAD Metabolism
Organism: an organism or community that the file does not name
6 reactions and 7 genes.
The model file names no subsystems; reactions are grouped by the subsystem or pathway that their identifiers have in BiGG, VMH, KEGG or MetaCyc, so a group may be only a fragment of its pathway.

1. Deamino-NAD+ nucleotidohydrolase, EC 3.6.1.22, 3.6.1.9
   Deamino-NAD+ + H2O -> AMP + 2 H+ + Nicotinate D-ribonucleotide  (cytosol)
   Genes: HLNFMLOO_00291 or HLNFMLOO_00929

2. 5'-nucleotidase, EC 3.1.3.-, 3.1.3.5
   H2O + Nicotinate D-ribonucleotide -> Nicotinate D-ribonucleoside + Phosphate  (cytosol)
   Genes: HLNFMLOO_00555 or HLNFMLOO_01557

3. Nicotinate-mononucleotide adenylyltransferase, EC 6.3.5.1
   ATP + Deamino-NAD+ + L-Glutamine + H2O -> AMP + L-Glutamate + H+ + NAD+ + Diphosphate  (cytosol)
   Genes: HLNFMLOO_02516

4. Nicotinamide ribonucleotide phosphohydrolase, EC 3.1.3.-, 3.1.3.5
   H2O + NMN -> Phosphate + N Ribosylnicotinamide  (cytosol)
   Genes: HLNFMLOO_00555 or HLNFMLOO_01557

5. Purine nucleoside phosphorylase, EC 2.4.2.1
   Phosphate + N Ribosylnicotinamide <-> H+ + Nicotinamide + Alpha-D-Ribose 1-phosphate  (cytosol)
   Genes: HLNFMLOO_00306 or HLNFMLOO_00634

6. Nucleotide phosphatase, EC 2.4.2.1
   H+ + Nicotinate + Alpha-D-Ribose 1-phosphate -> Nicotinate D-ribonucleoside + Phosphate  (cytosol)
   Genes: HLNFMLOO_00306